# 2-Oxocarboxylic acid metabolism - Mannheimia succiniciproducens
KEGG pathway msu01210
Organism: Mannheimia succiniciproducens (Prokaryotes > Bacteria > other Gammaproteobacteria > Basfia)
Derived from the reference map by orthology, which does not show that the pathway is active here.
Class: Pathway map

Valine/isoleucine biosynthesis, pyruvate => valine / 2-oxobutanoate => isoleucine (module M00019, complete in this genome)
(1) Pyruvate => (S)-2-Acetolactate. (S)-2-Acetolactate + CO2 <=> 2 Pyruvate (R00226, EC 2.2.1.6). Catalysed by acetolactate synthase I/II/III large subunit: ilvB (MS1319), ilvB (MS2223); acetolactate synthase I/III small subunit: ilvH (MS1318); acetolactate synthase II small subunit: ilvH (MS2222).
(2) (S)-2-Acetolactate <=> 3-Hydroxy-3-methyl-2-oxobutanoic acid (R05071, EC 1.1.1.86). Catalysed by ketol-acid reductoisomerase: ilvC (MS0045).
(3) 3-Hydroxy-3-methyl-2-oxobutanoic acid => (R)-2,3-Dihydroxy-3-methylbutanoate. (R)-2,3-Dihydroxy-3-methylbutanoate + NADP+ <=> 3-Hydroxy-3-methyl-2-oxobutanoic acid + NADPH + H+ (R04440, EC 1.1.1.86). Catalysed by ketol-acid reductoisomerase: ilvC.
* Alternative to steps 2-3: (S)-2-Acetolactate => (R)-2,3-Dihydroxy-3-methylbutanoate. (R)-2,3-Dihydroxy-3-methylbutanoate + NADP+ <=> (S)-2-Acetolactate + NADPH + H+ (R04439, EC 1.1.1.86). Catalysed by ketol-acid reductoisomerase: ilvC.
(4) (R)-2,3-Dihydroxy-3-methylbutanoate => 3-Methyl-2-oxobutanoic acid. (R)-2,3-Dihydroxy-3-methylbutanoate <=> 3-Methyl-2-oxobutanoic acid + H2O (R04441, EC 4.2.1.9). Catalysed by dihydroxy-acid dehydratase: ilvD (MS2219).
(5) 3-Methyl-2-oxobutanoic acid <=> L-Valine. L-Valine + 2-Oxoglutarate <=> 3-Methyl-2-oxobutanoic acid + L-Glutamate (R01214, EC 2.6.1.42). Catalysed by branched-chain amino acid aminotransferase: ilvE (MS0896).
(6) New starting compound: 2-Oxobutanoate => (S)-2-Aceto-2-hydroxybutanoate. Pyruvate + 2-Oxobutanoate <=> (S)-2-Aceto-2-hydroxybutanoate + CO2 (R08648, EC 2.2.1.6). Catalysed by acetolactate synthase I/II/III large subunit: ilvB; acetolactate synthase I/III small subunit: ilvH; acetolactate synthase II small subunit: ilvH.
(7) (S)-2-Aceto-2-hydroxybutanoate <=> (R)-3-Hydroxy-3-methyl-2-oxopentanoate (R05069, EC 1.1.1.86). Catalysed by ketol-acid reductoisomerase: ilvC.
(8) (R)-3-Hydroxy-3-methyl-2-oxopentanoate => (R)-2,3-Dihydroxy-3-methylpentanoate. (R)-2,3-Dihydroxy-3-methylpentanoate + NADP+ <=> (R)-3-Hydroxy-3-methyl-2-oxopentanoate + NADPH + H+ (R05068, EC 1.1.1.86). Catalysed by ketol-acid reductoisomerase: ilvC.
(9) (R)-2,3-Dihydroxy-3-methylpentanoate => (S)-3-Methyl-2-oxopentanoic acid. (R)-2,3-Dihydroxy-3-methylpentanoate <=> (S)-3-Methyl-2-oxopentanoic acid + H2O (R05070, EC 4.2.1.9). Catalysed by dihydroxy-acid dehydratase: ilvD.
(10) (S)-3-Methyl-2-oxopentanoic acid <=> L-Isoleucine. L-Isoleucine + 2-Oxoglutarate <=> (S)-3-Methyl-2-oxopentanoic acid + L-Glutamate (R02199, EC 2.6.1.42). Catalysed by branched-chain amino acid aminotransferase: ilvE.

Citrate cycle, first carbon oxidation, oxaloacetate => 2-oxoglutarate (module M00010, complete in this genome)
(1) Oxaloacetate + Acetyl-CoA => Citrate. Citrate + CoA <=> Acetyl-CoA + H2O + Oxaloacetate (R00351, EC 2.3.3.1). Catalysed by citrate synthase: gltA (MS2371).
(2) Citrate => Isocitrate. Citrate <=> cis-Aconitate + H2O (R01325, EC 4.2.1.3). Catalysed by aconitate hydratase 2 / 2-methylisocitrate dehydratase: acnB (MS2369). Then: Isocitrate <=> cis-Aconitate + H2O (R01900, EC 4.2.1.3). Catalysed by aconitate hydratase 2 / 2-methylisocitrate dehydratase: acnB. Alternatively: Citrate <=> Isocitrate (R01324, EC 4.2.1.3). Catalysed by aconitate hydratase 2 / 2-methylisocitrate dehydratase: acnB.
(3) Isocitrate => 2-Oxoglutarate. Isocitrate + NADP+ <=> Oxalosuccinate + NADPH + H+ (R01899, EC 1.1.1.42). Catalysed by isocitrate dehydrogenase: icd (MS2370). Then: Oxalosuccinate <=> 2-Oxoglutarate + CO2 (R00268, EC 1.1.1.42). Catalysed by isocitrate dehydrogenase: icd. Alternatively: Isocitrate + NADP+ <=> 2-Oxoglutarate + CO2 + NADPH + H+ (R00267, EC 1.1.1.42). Catalysed by isocitrate dehydrogenase: icd.

Ornithine biosynthesis, glutamate => ornithine (module M00028, complete in this genome)
(1) L-Glutamate => N-Acetyl-L-glutamate. Acetyl-CoA + L-Glutamate <=> CoA + N-Acetyl-L-glutamate (R00259, EC 2.3.1.1). Catalysed by amino-acid N-acetyltransferase: argB (MS0754); N-acetylglutamate synthase: rimI (MS0300).
(2) N-Acetyl-L-glutamate => N-Acetyl-L-glutamate 5-phosphate. ATP + N-Acetyl-L-glutamate <=> ADP + N-Acetyl-L-glutamate 5-phosphate (R02649, EC 2.7.2.8). Catalysed by acetylglutamate kinase: argB (MS0236).
(3) N-Acetyl-L-glutamate 5-phosphate => N-Acetyl-L-glutamate 5-semialdehyde. N-Acetyl-L-glutamate 5-semialdehyde + Orthophosphate + NADP+ <=> N-Acetyl-L-glutamate 5-phosphate + NADPH + H+ (R03443, EC 1.2.1.38). Catalysed by N-acetyl-gamma-glutamyl-phosphate reductase: argC (MS0235).
(4) N-Acetyl-L-glutamate 5-semialdehyde => N-Acetylornithine. N-Acetylornithine + 2-Oxoglutarate <=> N-Acetyl-L-glutamate 5-semialdehyde + L-Glutamate (R02283, EC 2.6.1.11). Catalysed by acetylornithine/N-succinyldiaminopimelate aminotransferase: argD (MS0782).
(5) N-Acetylornithine => L-Ornithine. N-Acetylornithine + H2O <=> Acetate + L-Ornithine (R00669, EC 3.5.1.16). Catalysed by acetylornithine deacetylase: argE (MS0233).

Leucine biosynthesis, 2-oxoisovalerate => 2-oxoisocaproate (module M00432, complete in this genome)
(1) 3-Methyl-2-oxobutanoic acid + Acetyl-CoA => alpha-Isopropylmalate. alpha-Isopropylmalate + CoA <=> Acetyl-CoA + 3-Methyl-2-oxobutanoic acid + H2O (R01213, EC 2.3.3.13). Catalysed by 2-isopropylmalate synthase: leuA (MS0599).
(2) alpha-Isopropylmalate => (2R,3S)-3-Isopropylmalate. alpha-Isopropylmalate <=> 2-Isopropylmaleate + H2O (R03968, EC 4.2.1.33). Catalysed by 3-isopropylmalate/(R)-2-methylmalate dehydratase large subunit: leuC (MS0333), leuC (MS0596); 3-isopropylmalate/(R)-2-methylmalate dehydratase small subunit: leuD (MS0334), leuD (MS0595). Then: (2R,3S)-3-Isopropylmalate <=> 2-Isopropylmaleate + H2O (R04001, EC 4.2.1.33). Catalysed by 3-isopropylmalate/(R)-2-methylmalate dehydratase large subunit: leuC; 3-isopropylmalate/(R)-2-methylmalate dehydratase small subunit: leuD.
(3) (2R,3S)-3-Isopropylmalate => 4-Methyl-2-oxopentanoate. (2R,3S)-3-Isopropylmalate + NAD+ <=> (2S)-2-Isopropyl-3-oxosuccinate + NADH + H+ (R04426, EC 1.1.1.85). Catalysed by 3-isopropylmalate dehydrogenase: leuB (MS0598). Then: 4-Methyl-2-oxopentanoate + CO2 <=> (2S)-2-Isopropyl-3-oxosuccinate (R01652). Non-enzymatic.

Ectoine biosynthesis, aspartate => ectoine (module M00033, partly present)
(1) L-Aspartate => 4-Phospho-L-aspartate. ATP + L-Aspartate <=> ADP + 4-Phospho-L-aspartate (R00480, EC 2.7.2.4). Catalysed by aspartate kinase: lysC (MS1613).
(2) 4-Phospho-L-aspartate => L-Aspartate 4-semialdehyde. L-Aspartate 4-semialdehyde + Orthophosphate + NADP+ <=> 4-Phospho-L-aspartate + NADPH + H+ (R02291, EC 1.2.1.11). Catalysed by aspartate-semialdehyde dehydrogenase: asd (MS0006).
(3) L-Aspartate 4-semialdehyde => L-2,4-Diaminobutanoate. L-Glutamate + L-Aspartate 4-semialdehyde <=> 2-Oxoglutarate + L-2,4-Diaminobutanoate (R06977, EC 2.6.1.76). Catalysed by diaminobutyrate-2-oxoglutarate transaminase: argD (MS0829).
(4) L-2,4-Diaminobutanoate => N(gamma)-Acetyldiaminobutyrate. Reaction R06978. No gene is listed for this step.
(5) N(gamma)-Acetyldiaminobutyrate => Ectoine. Reaction R06979. No gene is listed for this step.

Isoleucine biosynthesis, pyruvate => 2-oxobutanoate (module M00535, partly present)
(1) Pyruvate => (R)-2-Methylmalate. Reaction R07399. No gene is listed for this step.
(2) (R)-2-Methylmalate => 2-Methylmaleate. (R)-2-Methylmalate <=> 2-Methylmaleate + H2O (R03896, EC 4.2.1.35). Catalysed by 3-isopropylmalate/(R)-2-methylmalate dehydratase large subunit: leuC; 3-isopropylmalate/(R)-2-methylmalate dehydratase small subunit: leuD.
(3) 2-Methylmaleate => D-erythro-3-Methylmalate. 2-Methylmaleate + H2O <=> D-erythro-3-Methylmalate (R03898, EC 4.2.1.35). Catalysed by 3-isopropylmalate/(R)-2-methylmalate dehydratase large subunit: leuC; 3-isopropylmalate/(R)-2-methylmalate dehydratase small subunit: leuD.
(4) D-erythro-3-Methylmalate => 2-Oxobutanoate. 2-Oxobutanoate + CO2 + NADH + H+ <=> D-erythro-3-Methylmalate + NAD+ (R00994, EC 1.1.1.85). Catalysed by 3-isopropylmalate dehydrogenase: leuB.

Further reactions
* 2-Oxoglutarate <=> L-Glutamate. L-Alanine + 2-Oxoglutarate <=> Pyruvate + L-Glutamate (R00258, EC 2.6.1.2). Catalysed by alanine-synthesizing transaminase: avtA (MS1797).
* Links 2-Oxoglutarate + L-Phenylalanine and L-Glutamate + Phenylpyruvate. L-Phenylalanine + 2-Oxoglutarate <=> Phenylpyruvate + L-Glutamate (R00694, EC 2.6.1.1). Catalysed by aspartate aminotransferase: tyrB (MS1031).
* Links 2-Oxoglutarate + L-Tyrosine and L-Glutamate + 3-(4-Hydroxyphenyl)pyruvate. L-Tyrosine + 2-Oxoglutarate <=> 3-(4-Hydroxyphenyl)pyruvate + L-Glutamate (R00734, EC 2.6.1.1). Catalysed by aspartate aminotransferase: tyrB.
* 2-Oxoglutarate => Succinyl-CoA. 2-Oxoglutarate + CoA + NAD+ <=> Succinyl-CoA + CO2 + NADH + H+ (R08549, EC 1.2.1.105). Catalysed by 2-oxoglutarate dehydrogenase E1 component: sucA (MS1355); dihydrolipoyl dehydrogenase: lpd (MS1334); 2-oxoglutarate dehydrogenase E2 component (dihydrolipoamide succinyltransferase): aceF (MS1354).
* 2-Oxoadipate => Glutaryl-CoA. 2-Oxoadipate + CoA + NAD+ <=> Glutaryl-CoA + CO2 + NADH + H+ (R01933, EC 1.2.1.-). Catalysed by dihydrolipoyl dehydrogenase: lpd; 2-oxoglutarate dehydrogenase E2 component (dihydrolipoamide succinyltransferase): aceF.
* Pyruvate => Acetyl-CoA. Pyruvate + CoA + NAD+ <=> Acetyl-CoA + CO2 + NADH + H+ (R00209, EC 1.2.1.104). Catalysed by pyruvate dehydrogenase E1 component: aceE (MS1336); dihydrolipoyl dehydrogenase: lpd; pyruvate dehydrogenase E2 component (dihydrolipoyllysine-residue acetyltransferase): aceF (MS1335).
* 3-Methyl-2-oxobutanoic acid => 2-Methylpropanoyl-CoA. 3-Methyl-2-oxobutanoic acid + CoA + NAD+ <=> 2-Methylpropanoyl-CoA + CO2 + NADH + H+ (R01210, EC 1.2.1.25). Catalysed by dihydrolipoyl dehydrogenase: lpd.
* 2-Oxobutanoate <=> (S)-2-Aminobutanoate. (S)-2-Aminobutanoate + 2-Oxoglutarate <=> 2-Oxobutanoate + L-Glutamate (R10991, EC 2.6.1.42). Catalysed by branched-chain amino acid aminotransferase: ilvE.
* (S)-3-Methyl-2-oxopentanoic acid => (S)-2-Methylbutanoyl-CoA. (S)-3-Methyl-2-oxopentanoic acid + CoA + NAD+ <=> (S)-2-Methylbutanoyl-CoA + CO2 + NADH + H+ (R03171, EC 1.2.1.25). Catalysed by dihydrolipoyl dehydrogenase: lpd.
* Oxaloacetate <=> L-Aspartate. L-Aspartate + 2-Oxoglutarate <=> Oxaloacetate + L-Glutamate (R00355, EC 2.6.1.1). Catalysed by aspartate aminotransferase: tyrB.
* alpha-Isopropylmalate => (2R,3S)-3-Isopropylmalate. (2R,3S)-3-Isopropylmalate <=> alpha-Isopropylmalate (R10170, EC 4.2.1.33). Catalysed by 3-isopropylmalate/(R)-2-methylmalate dehydratase large subunit: leuC; 3-isopropylmalate/(R)-2-methylmalate dehydratase small subunit: leuD.
* (2R,3S)-3-Isopropylmalate => 4-Methyl-2-oxopentanoate. (2R,3S)-3-Isopropylmalate + NAD+ <=> 4-Methyl-2-oxopentanoate + CO2 + NADH + H+ (R10052, EC 1.1.1.85). Catalysed by 3-isopropylmalate dehydrogenase: leuB.
* 4-Methyl-2-oxopentanoate <=> L-Leucine. L-Leucine + 2-Oxoglutarate <=> 4-Methyl-2-oxopentanoate + L-Glutamate (R01090, EC 2.6.1.42). Catalysed by branched-chain amino acid aminotransferase: ilvE.
* 4-Methyl-2-oxopentanoate => 3-Methylbutanoyl-CoA. 4-Methyl-2-oxopentanoate + CoA + NAD+ <=> 3-Methylbutanoyl-CoA + CO2 + NADH + H+ (R01651, EC 1.2.1.25). Catalysed by dihydrolipoyl dehydrogenase: lpd.
* 2-(2'-Methylthio)ethylmalic acid <=> 3-(2'-Methylthio)ethylmalic acid (R08620, EC 4.2.1.170). Catalysed by 3-isopropylmalate/(R)-2-methylmalate dehydratase large subunit: leuC.
* Links 2-Oxo-5-methylthiopentanoic acid and Homomethionine. 2-Oxo-5-methylthiopentanoic acid + L-Amino acid <=> Homomethionine + 2-Oxo acid (R08622, EC 2.6.1.-). Catalysed by branched-chain amino acid aminotransferase: ilvE.
* 2-(3'-Methylthio)propylmalic acid <=> 3-(3'-Methylthio)propylmalic acid (R08624, EC 4.2.1.170). Catalysed by 3-isopropylmalate/(R)-2-methylmalate dehydratase large subunit: leuC.
* Links 2-Oxo-6-methylthiohexanoic acid and Dihomomethionine. 2-Oxo-6-methylthiohexanoic acid + L-Amino acid <=> Dihomomethionine + 2-Oxo acid (R08626, EC 2.6.1.-). Catalysed by branched-chain amino acid aminotransferase: ilvE.
* 2-(4'-Methylthio)butylmalic acid <=> 3-(4'-Methylthio)butylmalic acid (R08628, EC 4.2.1.170). Catalysed by 3-isopropylmalate/(R)-2-methylmalate dehydratase large subunit: leuC.
* 2-(5'-Methylthio)pentylmalic acid <=> 3-(5'-Methylthio)pentylmalic acid (R08634, EC 4.2.1.170). Catalysed by 3-isopropylmalate/(R)-2-methylmalate dehydratase large subunit: leuC.
* 2-(6'-Methylthio)hexylmalic acid <=> 3-(6'-Methylthio)hexylmalic acid (R08641, EC 4.2.1.170). Catalysed by 3-isopropylmalate/(R)-2-methylmalate dehydratase large subunit: leuC.
* 2-(7'-Methylthio)heptylmalic acid <=> 3-(7'-Methylthio)heptylmalic acid (R08645, EC 4.2.1.170). Catalysed by 3-isopropylmalate/(R)-2-methylmalate dehydratase large subunit: leuC.

Modules complete in this genome
* Valine/isoleucine biosynthesis, pyruvate => valine / 2-oxobutanoate => isoleucine (M00019)
* Ornithine biosynthesis, glutamate => ornithine (M00028)
* Citrate cycle, first carbon oxidation, oxaloacetate => 2-oxoglutarate (M00010)
* Citrate cycle, second carbon oxidation, 2-oxoglutarate => oxaloacetate (M00011)
* Leucine biosynthesis, 2-oxoisovalerate => 2-oxoisocaproate (M00432)
* Pyruvate oxidation, pyruvate => acetyl-CoA (M00307)
